Carnobacterium_maltaromaticum_S42_bc37__testmultiplegenomes.RAST.fbamodel (TheMEMOLab/SalmonMicrobialGenomeAtlas_SMGA): Reactions with no subsystem (part 2 of 3)
Organism: Carnobacterium maltaromaticum
266 reactions and 309 genes.

- H2O + ala-L-glu-L <=> L-Glutamate + L-Alanine in the cytosol_0. methionyl aminopeptidase, encoded by (Carnobacterium_maltaromaticum_S42_bc37__testmultiplegenomes.RAST.CDS.2893 or Carnobacterium_maltaromaticum_S42_bc37__testmultiplegenomes.RAST.CDS.931) or Carnobacterium_maltaromaticum_S42_bc37__testmultiplegenomes.RAST.CDS.2503.
- H2O + ala-L-Thr-L <=> L-Alanine + L-Threonine in the cytosol_0. methionyl aminopeptidase, encoded by (Carnobacterium_maltaromaticum_S42_bc37__testmultiplegenomes.RAST.CDS.2893 or Carnobacterium_maltaromaticum_S42_bc37__testmultiplegenomes.RAST.CDS.931) or Carnobacterium_maltaromaticum_S42_bc37__testmultiplegenomes.RAST.CDS.2503.
- H2O + Ala-Gln <=> L-Alanine + L-Glutamine in the cytosol_0. aminopeptidase (EC 3.4.13.18), encoded by (Carnobacterium_maltaromaticum_S42_bc37__testmultiplegenomes.RAST.CDS.931 or Carnobacterium_maltaromaticum_S42_bc37__testmultiplegenomes.RAST.CDS.2893) or Carnobacterium_maltaromaticum_S42_bc37__testmultiplegenomes.RAST.CDS.2503.
- H2O + ala-L-asp-L <=> L-Alanine + L-Aspartate in the cytosol_0. aminopeptidase (EC 3.4.13.18), encoded by (Carnobacterium_maltaromaticum_S42_bc37__testmultiplegenomes.RAST.CDS.2893 or Carnobacterium_maltaromaticum_S42_bc37__testmultiplegenomes.RAST.CDS.931) or Carnobacterium_maltaromaticum_S42_bc37__testmultiplegenomes.RAST.CDS.2503.
- H2O + Ala-His <=> L-Alanine + L-Histidine in the cytosol_0. aminopeptidase (EC 3.4.13.18), encoded by (Carnobacterium_maltaromaticum_S42_bc37__testmultiplegenomes.RAST.CDS.931 or Carnobacterium_maltaromaticum_S42_bc37__testmultiplegenomes.RAST.CDS.2893) or Carnobacterium_maltaromaticum_S42_bc37__testmultiplegenomes.RAST.CDS.2503.
- H2O + H+ + met-L-ala-L <=> L-Alanine + L-Methionine in the cytosol_0. methionyl aminopeptidase, encoded by (Carnobacterium_maltaromaticum_S42_bc37__testmultiplegenomes.RAST.CDS.2893 or Carnobacterium_maltaromaticum_S42_bc37__testmultiplegenomes.RAST.CDS.931) or Carnobacterium_maltaromaticum_S42_bc37__testmultiplegenomes.RAST.CDS.2503.
- H2O + L-Methionine + trdox <=> trdrd + L-Methionine (R)-S-oxide in the cytosol_0. L methionine thioredoxin disulfide S oxidoreductase L methionine R S oxide forming (EC 1.8.4.14), encoded by Carnobacterium_maltaromaticum_S42_bc37__testmultiplegenomes.RAST.CDS.1491.
- H2S2O3 + O-Acetyl-L-serine + trdrd => Acetate + H+ + Sulfite + L-Cysteine + trdox in the cytosol_0. O3 acetyl L serine thiosulfate 2 amino 2 carboxyethyltransferase reducing L cysteine forming (EC 2.5.1.47, 2.5.1.49), encoded by Carnobacterium_maltaromaticum_S42_bc37__testmultiplegenomes.RAST.CDS.591 or Carnobacterium_maltaromaticum_S42_bc37__testmultiplegenomes.RAST.CDS.592.
- H2O + trdox + Peptide-L-methionine <=> trdrd + Peptide-L-methionine (R)-S-oxide in the cytosol_0. peptide-methionine:thioredoxin-disulfide S-oxidoreductase (EC 1.8.4.12), encoded by Carnobacterium_maltaromaticum_S42_bc37__testmultiplegenomes.RAST.CDS.2432.
- H2O + Gly-Met <=> Glycine + L-Methionine in the cytosol_0. aminopeptidase (EC 3.4.13.18), encoded by (Carnobacterium_maltaromaticum_S42_bc37__testmultiplegenomes.RAST.CDS.2893 or Carnobacterium_maltaromaticum_S42_bc37__testmultiplegenomes.RAST.CDS.931) or Carnobacterium_maltaromaticum_S42_bc37__testmultiplegenomes.RAST.CDS.2503.
- H2O + Gly-Leu <=> Glycine + L-Leucine in the cytosol_0. Gly-Leu aminopeptidase (EC 3.4.11.2), encoded by (Carnobacterium_maltaromaticum_S42_bc37__testmultiplegenomes.RAST.CDS.2893 or Carnobacterium_maltaromaticum_S42_bc37__testmultiplegenomes.RAST.CDS.931) or Carnobacterium_maltaromaticum_S42_bc37__testmultiplegenomes.RAST.CDS.2503.
- H2O + gly-asn-L <=> Glycine + L-Asparagine in the cytosol_0. methionyl aminopeptidase, encoded by (Carnobacterium_maltaromaticum_S42_bc37__testmultiplegenomes.RAST.CDS.931 or Carnobacterium_maltaromaticum_S42_bc37__testmultiplegenomes.RAST.CDS.2893) or Carnobacterium_maltaromaticum_S42_bc37__testmultiplegenomes.RAST.CDS.2503.
- Succinylbenzoyl-CoA => CoA + 1-4-Dihydroxy-2-naphthoate in the cytosol_0. O-Succinylbenzoyl-CoA 1,4-dihydroxy-2-naphthoate-lyase (EC 4.1.3.36), encoded by Carnobacterium_maltaromaticum_S42_bc37__testmultiplegenomes.RAST.CDS.3739 or Carnobacterium_maltaromaticum_S42_bc37__testmultiplegenomes.RAST.CDS.3740.
- H2O + LACT <=> D-Glucose + Galactose in the cytosol_0. Lactose galactohydrolase (EC 3.2.1.108, 3.2.1.23), encoded by Carnobacterium_maltaromaticum_S42_bc37__testmultiplegenomes.RAST.CDS.3512.
- H2O + Maltotetraose <=> D-Glucose + Amylotriose in the cytosol_0. Maltodextrin glucosidase (maltotetraose), encoded by Carnobacterium_maltaromaticum_S42_bc37__testmultiplegenomes.RAST.CDS.2837 or Carnobacterium_maltaromaticum_S42_bc37__testmultiplegenomes.RAST.CDS.2836.
- H2O + Maltoheptaose <=> D-Glucose + Maltohexaose in the cytosol_0. Maltodextrin glucosidase (maltoheptaose), encoded by Carnobacterium_maltaromaticum_S42_bc37__testmultiplegenomes.RAST.CDS.2837 or Carnobacterium_maltaromaticum_S42_bc37__testmultiplegenomes.RAST.CDS.2836.
- S-Adenosyl-L-methionine + Tetrahydropteroyltri-L-glutamate => S-Adenosyl-homocysteine + H+ + 5-Methyltetrahydropteroyltri-L-glutamate in the cytosol_0. Methyltransferase (EC 2.1.1.-), encoded by Carnobacterium_maltaromaticum_S42_bc37__testmultiplegenomes.RAST.CDS.1282.
- ATP + 1,2-Diacyl-sn-glycerol ditetradec-7-enoyl => ADP + 1,2-ditetradec-7-enoyl-sn-glycerol 3-phosphate in the cytosol_0. diacylglycerol kinase (n-C14:1) (EC 2.7.1.107), encoded by Carnobacterium_maltaromaticum_S42_bc37__testmultiplegenomes.RAST.CDS.2070.
- CTP + 1,2-ditetradec-7-enoyl-sn-glycerol 3-phosphate => PPi + H+ + CDP-1,2-ditetradec-7-enoylglycerol in the cytosol_0. CDP-diacylglycerol synthetase (n-C14:1) (EC 2.7.7.41), encoded by Carnobacterium_maltaromaticum_S42_bc37__testmultiplegenomes.RAST.CDS.2242.
- ATP + 1,2-Dianteisoheptadecanoyl-sn-glycerol <=> ADP + 1,2-dianteisoheptadecanoyl-sn-glycerol 3-phosphate in the cytosol_0. anteisoheptadecanoyl-Diacylglycerol kinase (EC 2.7.1.107), encoded by Carnobacterium_maltaromaticum_S42_bc37__testmultiplegenomes.RAST.CDS.2070.
- CTP + 1,2-dianteisoheptadecanoyl-sn-glycerol 3-phosphate => PPi + H+ + CDP-1,2-dianteisoheptadecanoylglycerol in the cytosol_0. anteisoheptadecanoyl-phosphatidate cytidylyltransferase (EC 2.7.7.41), encoded by Carnobacterium_maltaromaticum_S42_bc37__testmultiplegenomes.RAST.CDS.2242.
- NADH + H+ + 6-methyl-trans-oct-2-enoyl-ACP => NAD + 6-methyl-octanoyl-ACP in the cytosol_0. 6-methyl-trans-oct-2-enoyl-ACP:NAD+ oxidoreductase (A-specific) (EC 1.3.1.0), encoded by Carnobacterium_maltaromaticum_S42_bc37__testmultiplegenomes.RAST.CDS.2771.
- 5-methyl-3-hydroxy-hexanoyl-ACP <=> H2O + 5-methyl-trans-hex-2-enoyl-ACP in the cytosol_0. 5-methyl-3-hydroxy-hexanoyl-ACP hydro-lyase (EC 4.2.1.0), encoded by Carnobacterium_maltaromaticum_S42_bc37__testmultiplegenomes.RAST.CDS.2352.
- NADH + H+ + 5-methyl-trans-hex-2-enoyl-ACP => NAD + 5-methyl-hexanoyl-ACP in the cytosol_0. 5-methyl-trans-hex-2-enoyl-ACP:NAD+ oxidoreductase (A-specific) (EC 1.3.1.0), encoded by Carnobacterium_maltaromaticum_S42_bc37__testmultiplegenomes.RAST.CDS.2771.
- 7-methyl-3-hydroxy-octanoyl-ACP <=> H2O + 7-methyl-trans-oct-2-enoyl-ACP in the cytosol_0. 7-methyl-3-hydroxy-octanoyl-ACP hydro-lyase (EC 4.2.1.0), encoded by Carnobacterium_maltaromaticum_S42_bc37__testmultiplegenomes.RAST.CDS.2352.
- NADH + H+ + 7-methyl-trans-oct-2-enoyl-ACP => NAD + 7-methyl-octanoyl-ACP in the cytosol_0. 7-methyl-trans-oct-2-enoyl-ACP:NAD+ oxidoreductase (A-specific) (EC 1.3.1.0), encoded by Carnobacterium_maltaromaticum_S42_bc37__testmultiplegenomes.RAST.CDS.2771.
- NADH + H+ + 12-methyl-trans-tetra-dec-2-enoyl-ACP => NAD + 12-methyl-tetra-decanoyl-ACP in the cytosol_0. 12-methyl-trans-tetra-dec-2-enoyl-ACP:NAD+ oxidoreductase (A-specific) (EC 1.3.1.0), encoded by Carnobacterium_maltaromaticum_S42_bc37__testmultiplegenomes.RAST.CDS.2771.
- H2O + ATP + Selenomethionine => Phosphate + PPi + H+ + Se-Adenosylselenomethionine in the cytosol_0. ATP L selenomethione S adenosyltransferase (EC 2.5.1.6), encoded by Carnobacterium_maltaromaticum_S42_bc37__testmultiplegenomes.RAST.CDS.1244.
- NAD + TTP => NADP + H+ + dTDP in the cytosol_0. NAD kinase (dTTP) (EC 2.7.1.23), encoded by Carnobacterium_maltaromaticum_S42_bc37__testmultiplegenomes.RAST.CDS.2729.
- H2O + gly-pro-L => Glycine + L-Proline in the cytosol_0. methionyl aminopeptidase, encoded by (Carnobacterium_maltaromaticum_S42_bc37__testmultiplegenomes.RAST.CDS.2893 or Carnobacterium_maltaromaticum_S42_bc37__testmultiplegenomes.RAST.CDS.931) or Carnobacterium_maltaromaticum_S42_bc37__testmultiplegenomes.RAST.CDS.2503.
- ATP + CoA + fa4 => PPi + AMP + fa4coa in the cytosol_0. FACOAL150(anteiso) (EC 6.2.1.3), encoded by Carnobacterium_maltaromaticum_S42_bc37__testmultiplegenomes.RAST.CDS.202.
- ATP + 1,2-Diisopentadecanoyl-sn-glycerol <=> ADP + 1,2-diisopentadecanoyl-sn-glycerol 3-phosphate in the cytosol_0. isopentadecanoyl-Diacylglycerol kinase (EC 2.7.1.107), encoded by Carnobacterium_maltaromaticum_S42_bc37__testmultiplegenomes.RAST.CDS.2070.
- CTP + 1,2-diisopentadecanoyl-sn-glycerol 3-phosphate => PPi + H+ + CDP-1,2-diisopentadecanoylglycerol in the cytosol_0. isopentadecanoyl-phosphatidate cytidylyltransferase (EC 2.7.7.41), encoded by Carnobacterium_maltaromaticum_S42_bc37__testmultiplegenomes.RAST.CDS.2242.
- NADH + H+ + 8-methyl-trans-dec-2-enoyl-ACP => NAD + 8-methyl-decanoyl-ACP in the cytosol_0. 8-methyl-trans-dec-2-enoyl-ACP:NAD+ oxidoreductase (A-specific) (EC 1.3.1.0), encoded by Carnobacterium_maltaromaticum_S42_bc37__testmultiplegenomes.RAST.CDS.2771.
- ATP + 1,2-Diacyl-sn-glycerol dioctadec-11-enoyl <=> ADP + 1,2-dioctadec-11-enoyl-sn-glycerol 3-phosphate in the cytosol_0. diacylglycerol kinase (n-C18:1) (EC 2.7.1.107), encoded by Carnobacterium_maltaromaticum_S42_bc37__testmultiplegenomes.RAST.CDS.2070.
- CTP + 1,2-dioctadec-11-enoyl-sn-glycerol 3-phosphate => PPi + H+ + CDP-1,2-dioctadec-11-enoylglycerol in the cytosol_0. CDP-diacylglycerol synthetase (n-C18:1) (EC 2.7.7.41), encoded by Carnobacterium_maltaromaticum_S42_bc37__testmultiplegenomes.RAST.CDS.2242.
- ATP + 1,2-Diacyl-sn-glycerol dihexadecanoyl => ADP + 1,2-dihexadecanoyl-sn-glycerol 3-phosphate in the cytosol_0. diacylglycerol kinase (n-C16:0) (EC 2.7.1.107), encoded by Carnobacterium_maltaromaticum_S42_bc37__testmultiplegenomes.RAST.CDS.2070.
- CTP + 1,2-dihexadecanoyl-sn-glycerol 3-phosphate => PPi + H+ + CDP-1,2-dihexadecanoylglycerol in the cytosol_0. CDP-diacylglycerol synthetase (n-C16:0) (EC 2.7.7.41), encoded by Carnobacterium_maltaromaticum_S42_bc37__testmultiplegenomes.RAST.CDS.2242.
- NADH + H+ + 14-methyl-trans-pentadec-2-enoyl-ACP => NAD + 14-methyl-pentadecanoyl-ACP in the cytosol_0. 14-methyl-trans-pentadec-2-enoyl-ACP:NAD+ oxidoreductase (A-specific) (EC 1.3.1.0), encoded by Carnobacterium_maltaromaticum_S42_bc37__testmultiplegenomes.RAST.CDS.2771.
- NADH + H+ + 13-methyl-trans-tetra-dec-2-enoyl-ACP => NAD + 13-methyl-tetra-decanoyl-ACP in the cytosol_0. 13-methyl-trans-tetra-dec-2-enoyl-ACP:NAD+ oxidoreductase (A-specific) (EC 1.3.1.0), encoded by Carnobacterium_maltaromaticum_S42_bc37__testmultiplegenomes.RAST.CDS.2771.
- 24 CDPglycerol + Diglucosyl-1,2 diisoheptadecanoylglycerol <=> 24 CMP + 24 H+ + Isoheptadecanoyllipoteichoic acid (n=24), linked, unsubstituted in the cytosol_0. isoheptadecanoyl-lipoteichoic acid synthesis (n=24), linked, unsubstituted (EC 2.7.8.12), encoded by Carnobacterium_maltaromaticum_S42_bc37__testmultiplegenomes.RAST.CDS.921.
- 24 ATP + 24 D-Alanine + Isoheptadecanoyllipoteichoic acid (n=24), linked, unsubstituted => 24 PPi + 24 AMP + 48 H+ + Isoheptadecanoyllipoteichoic acid (n=24), linked, D-alanine substituted in the cytosol_0. isoheptadecanoyl-lipoteichoic acid synthesis (n=24), unlinked, D-alanine substituted, encoded by Carnobacterium_maltaromaticum_S42_bc37__testmultiplegenomes.RAST.CDS.2558.
- ATP + NH3 + Undecaprenyl-diphospho-N-acetylmuramoyl-(N-acetylglucosamine)-L-alanyl-D-glutamyl-L-lysyl-D-alanyl-D-alanine => ADP + Phosphate + H+ + Undecaprenyl-diphospho-N-acetylmuramoyl-(N-acetylglucosamine)-L-alanyl-D-glutaminyl-L-lysyl-D-alanyl-D-alanine in the cytosol_0. Undecaprenyl-diphospho-N-acetylmuramoyl-(N-acetylglucosamine)- (EC 6.3.1.2), encoded by Carnobacterium_maltaromaticum_S42_bc37__testmultiplegenomes.RAST.CDS.2374.
- NADH + H+ + 10-methyl-trans-undec-2-enoyl-ACP => NAD + 10-methyl-undecanoyl-ACP in the cytosol_0. 10-methyl-trans-undec-2-enoyl-ACP:NAD+ oxidoreductase (A-specific) (EC 1.3.1.0), encoded by Carnobacterium_maltaromaticum_S42_bc37__testmultiplegenomes.RAST.CDS.2771.
- NADH + H+ + 6-methyl-trans-hept-2-enoyl-ACP => NAD + 6-methyl-heptanoyl-ACP in the cytosol_0. 6-methyl-trans-hept-2-enoyl-ACP:NAD+ oxidoreductase (A-specific) (EC 1.3.1.0), encoded by Carnobacterium_maltaromaticum_S42_bc37__testmultiplegenomes.RAST.CDS.2771.
- 24 CDPglycerol + Diglucosyl-1,2 distearoylglycerol <=> 24 CMP + 24 H+ + Stearoyllipoteichoic acid (n=24), linked, unsubstituted in the cytosol_0. stearoyl-lipoteichoic acid synthesis (n=24), linked, unsubstituted (EC 2.7.8.12), encoded by Carnobacterium_maltaromaticum_S42_bc37__testmultiplegenomes.RAST.CDS.921.
- 24 UDP-N-acetylglucosamine + Stearoyllipoteichoic acid (n=24), linked, unsubstituted <=> 24 UDP + Stearoyllipoteichoic acid (n=24), linked, N-acetyl-D-glucosamine in the cytosol_0. stearoyl-lipoteichoic acid synthesis (n=24), linked, N-acetylglucosamine substituted (EC 2.7.8.-), encoded by Carnobacterium_maltaromaticum_S42_bc37__testmultiplegenomes.RAST.CDS.3093 or Carnobacterium_maltaromaticum_S42_bc37__testmultiplegenomes.RAST.CDS.3094.
- 24 UDP-glucose + Stearoyllipoteichoic acid (n=24), linked, unsubstituted <=> 24 UDP + Stearoyllipoteichoic acid (n=24), linked, glucose substituted in the cytosol_0. stearoyl-lipoteichoic acid synthesis (n=24), linked, glucose substituted (EC 2.4.1.52), encoded by Carnobacterium_maltaromaticum_S42_bc37__testmultiplegenomes.RAST.CDS.19 or Carnobacterium_maltaromaticum_S42_bc37__testmultiplegenomes.RAST.CDS.17 or Carnobacterium_maltaromaticum_S42_bc37__testmultiplegenomes.RAST.CDS.18.
- 24 ATP + 24 D-Alanine + Stearoyllipoteichoic acid (n=24), linked, unsubstituted => 24 PPi + 24 AMP + 48 H+ + Stearoyllipoteichoic acid (n=24), linked, D-alanine substituted in the cytosol_0. stearoyl-lipoteichoic acid synthesis (n=24), unlinked, D-alanine substituted, encoded by Carnobacterium_maltaromaticum_S42_bc37__testmultiplegenomes.RAST.CDS.2558.
- 11-methyl-3-hydroxy-dodecanoyl-ACP <=> H2O + 11-methyl-trans-dodec-2-enoyl-ACP in the cytosol_0. 11-methyl-3-hydroxy-dodecanoyl-ACP hydro-lyase (EC 4.2.1.0), encoded by Carnobacterium_maltaromaticum_S42_bc37__testmultiplegenomes.RAST.CDS.2352.
- NADH + H+ + 11-methyl-trans-dodec-2-enoyl-ACP => NAD + 11-methyl-dodecanoyl-ACP in the cytosol_0. 11-methyl-trans-dodec-2-enoyl-ACP:NAD+ oxidoreductase (A-specific) (EC 1.3.1.0), encoded by Carnobacterium_maltaromaticum_S42_bc37__testmultiplegenomes.RAST.CDS.2771.
- H+ + dATP + GMP <=> GDP + dADP in the cytosol_0. guanylate kinase (GMP:dATP), encoded by Carnobacterium_maltaromaticum_S42_bc37__testmultiplegenomes.RAST.CDS.1720.
- H2O + Brachiose => 2 D-Glucose in the cytosol_0. Isomaltose 6-alpha-D-glucanohydrolase (EC 3.2.1.10), encoded by Carnobacterium_maltaromaticum_S42_bc37__testmultiplegenomes.RAST.CDS.2837 or Carnobacterium_maltaromaticum_S42_bc37__testmultiplegenomes.RAST.CDS.2836.
- => RNA transcription in the cytosol_0. RNA transcription, encoded by Carnobacterium_maltaromaticum_S42_bc37__testmultiplegenomes.RAST.CDS.1746 and Carnobacterium_maltaromaticum_S42_bc37__testmultiplegenomes.RAST.CDS.3932 and (Carnobacterium_maltaromaticum_S42_bc37__testmultiplegenomes.RAST.CDS.3968 or Carnobacterium_maltaromaticum_S42_bc37__testmultiplegenomes.RAST.CDS.3969 or Carnobacterium_maltaromaticum_S42_bc37__testmultiplegenomes.RAST.CDS.3972 or Carnobacterium_maltaromaticum_S42_bc37__testmultiplegenomes.RAST.CDS.3971 or Carnobacterium_maltaromaticum_S42_bc37__testmultiplegenomes.RAST.CDS.3970) and Carnobacterium_maltaromaticum_S42_bc37__testmultiplegenomes.RAST.CDS.2234 and (Carnobacterium_maltaromaticum_S42_bc37__testmultiplegenomes.RAST.CDS.3972 or Carnobacterium_maltaromaticum_S42_bc37__testmultiplegenomes.RAST.CDS.3969 or Carnobacterium_maltaromaticum_S42_bc37__testmultiplegenomes.RAST.CDS.3968 or Carnobacterium_maltaromaticum_S42_bc37__testmultiplegenomes.RAST.CDS.3970 or Carnobacterium_maltaromaticum_S42_bc37__testmultiplegenomes.RAST.CDS.3971) and Carnobacterium_maltaromaticum_S42_bc37__testmultiplegenomes.RAST.CDS.90 and (Carnobacterium_maltaromaticum_S42_bc37__testmultiplegenomes.RAST.CDS.2337 or Carnobacterium_maltaromaticum_S42_bc37__testmultiplegenomes.RAST.CDS.2054 or Carnobacterium_maltaromaticum_S42_bc37__testmultiplegenomes.RAST.CDS.2055 or Carnobacterium_maltaromaticum_S42_bc37__testmultiplegenomes.RAST.CDS.2338) and (Carnobacterium_maltaromaticum_S42_bc37__testmultiplegenomes.RAST.CDS.92 or Carnobacterium_maltaromaticum_S42_bc37__testmultiplegenomes.RAST.CDS.91) and Carnobacterium_maltaromaticum_S42_bc37__testmultiplegenomes.RAST.CDS.4234.
- (R)-3-hydroxy-cis-dodec-5-enoyl-[acyl-carrier protein] <=> H2O + trans-3-cis-5-dodecenoyl-[acyl-carrier protein] in the cytosol_0. 3-hydroxyacyl-[acyl-carrier-protein] dehydratase (n-C12:1) (EC 4.2.1.61), encoded by Carnobacterium_maltaromaticum_S42_bc37__testmultiplegenomes.RAST.CDS.2352.
- H2O + two linked disacharide pentapeptide and tetrapeptide murein units (uncrosslinked, middle of chain) <=> D-Alanine + two linked disacharide tetrapeptide murein units (uncrosslinked, middle of chain) in the cytosol_0. murein D,D-carboxypeptidase (murein5p4p) (periplasm) (EC 3.4.16.4), encoded by Carnobacterium_maltaromaticum_S42_bc37__testmultiplegenomes.RAST.CDS.26 or Carnobacterium_maltaromaticum_S42_bc37__testmultiplegenomes.RAST.CDS.258 or Carnobacterium_maltaromaticum_S42_bc37__testmultiplegenomes.RAST.CDS.937 or Carnobacterium_maltaromaticum_S42_bc37__testmultiplegenomes.RAST.CDS.936 or Carnobacterium_maltaromaticum_S42_bc37__testmultiplegenomes.RAST.CDS.935 or Carnobacterium_maltaromaticum_S42_bc37__testmultiplegenomes.RAST.CDS.1011.
- 24 ATP + 24 D-Alanine + Myristoyllipoteichoic acid (n=24), linked, unsubstituted => 24 PPi + 24 AMP + 50 H+ + Myristoyllipoteichoic acid (n=24), linked, D-alanine substituted in the cytosol_0. myristoyl-lipoteichoic acid synthesis (n=24), unlinked, D-alanine substituted, encoded by Carnobacterium_maltaromaticum_S42_bc37__testmultiplegenomes.RAST.CDS.2558.
- 24 ATP + 24 D-Alanine + Isopentadecanoyllipoteichoic acid (n=24), linked, unsubstituted => 24 PPi + 24 AMP + 48 H+ + Isopentadecanoyllipoteichoic acid (n=24), linked, D-alanine substituted in the cytosol_0. isopentadecanoyl-lipoteichoic acid synthesis (n=24), unlinked, D-alanine substituted, encoded by Carnobacterium_maltaromaticum_S42_bc37__testmultiplegenomes.RAST.CDS.2558.
- 24 ATP + 24 D-Alanine + Isotetradecanoyllipoteichoic acid (n=24), linked, unsubstituted => 24 PPi + 24 AMP + 48 H+ + Isotetradecanoyllipoteichoic acid (n=24), linked, D-alanine substituted in the cytosol_0. isotetradecanoyl-lipoteichoic acid synthesis (n=24), unlinked, D-alanine substituted, encoded by Carnobacterium_maltaromaticum_S42_bc37__testmultiplegenomes.RAST.CDS.2558.
- H2O + UDP-N-acetylmuramoyl-L-alanyl-D-gamma-glutamyl-meso-2,6-diaminopimelate-D-alanine <=> D-Alanine + UDP-N-acetylmuramoyl-L-alanyl-D-gamma-glutamyl-meso-2-6-diaminopimelate in the cytosol_0. UDP-N-acetylmuramoyl-L-alanyl-D-gamma-glutamyl-meso-2,6-diaminopimelate-D-alanine L,D-carboxypeptidase, encoded by Carnobacterium_maltaromaticum_S42_bc37__testmultiplegenomes.RAST.CDS.1951 or Carnobacterium_maltaromaticum_S42_bc37__testmultiplegenomes.RAST.CDS.2127 or Carnobacterium_maltaromaticum_S42_bc37__testmultiplegenomes.RAST.CDS.1950 or Carnobacterium_maltaromaticum_S42_bc37__testmultiplegenomes.RAST.CDS.2126.
- 24 ATP + 24 D-Alanine + Palmitoyllipoteichoic acid (n=24), linked, unsubstituted => 24 PPi + 24 AMP + 48 H+ + Palmitoyllipoteichoic acid (n=24), linked, D-alanine substituted in the cytosol_0. palmitoyl-lipoteichoic acid synthesis (n=24), unlinked, D-alanine substituted, encoded by Carnobacterium_maltaromaticum_S42_bc37__testmultiplegenomes.RAST.CDS.2558.
- 24 ATP + 24 D-Alanine + Anteisopentadecanoyllipoteichoic acid (n=24), linked, unsubstituted => 24 PPi + 24 AMP + 47 H+ + Anteisopentadecanoyllipoteichoic acid (n=24), linked, D-alanine substituted in the cytosol_0. anteisopentadecanoyl-lipoteichoic acid synthesis (n=24), unlinked, D-alanine substituted, encoded by Carnobacterium_maltaromaticum_S42_bc37__testmultiplegenomes.RAST.CDS.2558.
- 45 ATP + 45 D-Alanine + Prenol-45n teichoic acid => 45 PPi + 45 AMP + 90 H+ + Prenol-45n teichoic acid-alanine substituted in the cytosol_0. D-alanine-poly(phosphoribitol) ligase (EC 6.1.1.13), encoded by Carnobacterium_maltaromaticum_S42_bc37__testmultiplegenomes.RAST.CDS.2561 and Carnobacterium_maltaromaticum_S42_bc37__testmultiplegenomes.RAST.CDS.2558 and Carnobacterium_maltaromaticum_S42_bc37__testmultiplegenomes.RAST.CDS.2560.
- H2O + two disacharide linked murein units, pentapeptide crosslinked tetrapeptide (A2pm->D-ala) (middle of chain) <=> D-Alanine + two disacharide linked murein units, tetrapeptide corsslinked tetrapeptide (A2pm->D-ala) (middle of chain) in the cytosol_0. murein D,D-carboxypeptidase (murein5px4p) (periplasm) (EC 3.4.16.4), encoded by Carnobacterium_maltaromaticum_S42_bc37__testmultiplegenomes.RAST.CDS.937 or Carnobacterium_maltaromaticum_S42_bc37__testmultiplegenomes.RAST.CDS.936 or Carnobacterium_maltaromaticum_S42_bc37__testmultiplegenomes.RAST.CDS.26 or Carnobacterium_maltaromaticum_S42_bc37__testmultiplegenomes.RAST.CDS.258 or Carnobacterium_maltaromaticum_S42_bc37__testmultiplegenomes.RAST.CDS.1011 or Carnobacterium_maltaromaticum_S42_bc37__testmultiplegenomes.RAST.CDS.935.
- 24 ATP + 24 D-Alanine + Anteisoheptadecanoyllipoteichoic acid (n=24), linked, unsubstituted => 24 PPi + 24 AMP + 48 H+ + Anteisoheptadecanoyllipoteichoic acid (n=24), linked, D-alanine substituted in the cytosol_0. anteisoheptadecanoyl-lipoteichoic acid synthesis (n=24), unlinked, D-alanine substituted, encoded by Carnobacterium_maltaromaticum_S42_bc37__testmultiplegenomes.RAST.CDS.2558.
- 14-methyl-3-hydroxy-hexa-decanoyl-ACP <=> H2O + 14-methyl-trans-hexa-dec-2-enoyl-ACP in the cytosol_0. 14-methyl-3-hydroxy-hexa-decanoyl-ACP hydro-lyase (EC 4.2.1.0), encoded by Carnobacterium_maltaromaticum_S42_bc37__testmultiplegenomes.RAST.CDS.2352.
- NADH + H+ + 14-methyl-trans-hexa-dec-2-enoyl-ACP => NAD + 14-methyl-hexa-decanoyl-ACP in the cytosol_0. 14-methyl-trans-hexa-dec-2-enoyl-ACP:NAD+ oxidoreductase (A-specific) (EC 1.3.1.0), encoded by Carnobacterium_maltaromaticum_S42_bc37__testmultiplegenomes.RAST.CDS.2771.
- Acetyl-CoA + Maltose => CoA + Acetyl-maltose in the cytosol_0. Acetyl-CoA:maltose O-acetyltransferase (EC 2.3.1.79), encoded by Carnobacterium_maltaromaticum_S42_bc37__testmultiplegenomes.RAST.CDS.327 or Carnobacterium_maltaromaticum_S42_bc37__testmultiplegenomes.RAST.CDS.328 or Carnobacterium_maltaromaticum_S42_bc37__testmultiplegenomes.RAST.CDS.1101.
- H2O + Ala-Leu => L-Alanine + L-Leucine in the cytosol_0. aminopeptidase (EC 3.4.13.18), encoded by (Carnobacterium_maltaromaticum_S42_bc37__testmultiplegenomes.RAST.CDS.2893 or Carnobacterium_maltaromaticum_S42_bc37__testmultiplegenomes.RAST.CDS.931) or Carnobacterium_maltaromaticum_S42_bc37__testmultiplegenomes.RAST.CDS.2503.
- 24 CDPglycerol + Diglucosyl-1,2 diisotetradecanoylglycerol <=> 24 CMP + 24 H+ + Isotetradecanoyllipoteichoic acid (n=24), linked, unsubstituted in the cytosol_0. isotetradecanoyl-lipoteichoic acid synthesis (n=24), linked, unsubstituted (EC 2.7.8.12), encoded by Carnobacterium_maltaromaticum_S42_bc37__testmultiplegenomes.RAST.CDS.921.
- 24 UDP-glucose + Isotetradecanoyllipoteichoic acid (n=24), linked, unsubstituted <=> 24 UDP + Isotetradecanoyllipoteichoic acid (n=24), linked, glucose substituted in the cytosol_0. isotetradecanoyl-lipoteichoic acid synthesis (n=24), linked, glucose substituted (EC 2.4.1.52), encoded by Carnobacterium_maltaromaticum_S42_bc37__testmultiplegenomes.RAST.CDS.17 or Carnobacterium_maltaromaticum_S42_bc37__testmultiplegenomes.RAST.CDS.19 or Carnobacterium_maltaromaticum_S42_bc37__testmultiplegenomes.RAST.CDS.18.
- 24 UDP-N-acetylglucosamine + Isotetradecanoyllipoteichoic acid (n=24), linked, unsubstituted <=> 24 UDP + Isotetradecanoyllipoteichoic acid (n=24), linked, N-acetyl-D-glucosamine in the cytosol_0. isotetradecanoyl-lipoteichoic acid synthesis (n=24), linked, N-acetylglucosamine substituted (EC 2.7.8.-), encoded by Carnobacterium_maltaromaticum_S42_bc37__testmultiplegenomes.RAST.CDS.3094 or Carnobacterium_maltaromaticum_S42_bc37__testmultiplegenomes.RAST.CDS.3093.
- 15-methyl-3-hydroxy-hexa-decanoyl-ACP <=> H2O + 15-methyl-trans-hexa-dec-2-enoyl-ACP in the cytosol_0. 15-methyl-3-hydroxy-hexa-decanoyl-ACP hydro-lyase (EC 4.2.1.0), encoded by Carnobacterium_maltaromaticum_S42_bc37__testmultiplegenomes.RAST.CDS.2352.
- NADH + H+ + 15-methyl-trans-hexa-dec-2-enoyl-ACP => NAD + 15-methyl-hexa-decanoyl-ACP in the cytosol_0. 15-methyl-trans-hexa-dec-2-enoyl-ACP:NAD+ oxidoreductase (A-specific) (EC 1.3.1.0), encoded by Carnobacterium_maltaromaticum_S42_bc37__testmultiplegenomes.RAST.CDS.2771.
- ATP + CoA + fa12 => PPi + AMP + fa12coa in the cytosol_0. FACOAL170(anteiso) (EC 6.2.1.3), encoded by Carnobacterium_maltaromaticum_S42_bc37__testmultiplegenomes.RAST.CDS.202.
- => Protein biosynthesis in the cytosol_0. Protein biosynthesis, encoded by (Carnobacterium_maltaromaticum_S42_bc37__testmultiplegenomes.RAST.CDS.3959 and Carnobacterium_maltaromaticum_S42_bc37__testmultiplegenomes.RAST.CDS.1734 and Carnobacterium_maltaromaticum_S42_bc37__testmultiplegenomes.RAST.CDS.4235 and Carnobacterium_maltaromaticum_S42_bc37__testmultiplegenomes.RAST.CDS.1355 and Carnobacterium_maltaromaticum_S42_bc37__testmultiplegenomes.RAST.CDS.2577 and Carnobacterium_maltaromaticum_S42_bc37__testmultiplegenomes.RAST.CDS.1354 and Carnobacterium_maltaromaticum_S42_bc37__testmultiplegenomes.RAST.CDS.3946 and Carnobacterium_maltaromaticum_S42_bc37__testmultiplegenomes.RAST.CDS.1662 and (Carnobacterium_maltaromaticum_S42_bc37__testmultiplegenomes.RAST.CDS.725 or Carnobacterium_maltaromaticum_S42_bc37__testmultiplegenomes.RAST.CDS.3945) and Carnobacterium_maltaromaticum_S42_bc37__testmultiplegenomes.RAST.CDS.3954 and Carnobacterium_maltaromaticum_S42_bc37__testmultiplegenomes.RAST.CDS.3960 and Carnobacterium_maltaromaticum_S42_bc37__testmultiplegenomes.RAST.CDS.3951 and Carnobacterium_maltaromaticum_S42_bc37__testmultiplegenomes.RAST.CDS.1644 and Carnobacterium_maltaromaticum_S42_bc37__testmultiplegenomes.RAST.CDS.2923 and Carnobacterium_maltaromaticum_S42_bc37__testmultiplegenomes.RAST.CDS.3931 and Carnobacterium_maltaromaticum_S42_bc37__testmultiplegenomes.RAST.CDS.3921 and Carnobacterium_maltaromaticum_S42_bc37__testmultiplegenomes.RAST.CDS.3952 and Carnobacterium_maltaromaticum_S42_bc37__testmultiplegenomes.RAST.CDS.8 and Carnobacterium_maltaromaticum_S42_bc37__testmultiplegenomes.RAST.CDS.2925 and Carnobacterium_maltaromaticum_S42_bc37__testmultiplegenomes.RAST.CDS.10 and Carnobacterium_maltaromaticum_S42_bc37__testmultiplegenomes.RAST.CDS.3948 and Carnobacterium_maltaromaticum_S42_bc37__testmultiplegenomes.RAST.CDS.3949 and Carnobacterium_maltaromaticum_S42_bc37__testmultiplegenomes.RAST.CDS.1490 and Carnobacterium_maltaromaticum_S42_bc37__testmultiplegenomes.RAST.CDS.264 and Carnobacterium_maltaromaticum_S42_bc37__testmultiplegenomes.RAST.CDS.3943 and (Carnobacterium_maltaromaticum_S42_bc37__testmultiplegenomes.RAST.CDS.1418 or Carnobacterium_maltaromaticum_S42_bc37__testmultiplegenomes.RAST.CDS.1417) and Carnobacterium_maltaromaticum_S42_bc37__testmultiplegenomes.RAST.CDS.1393 and (Carnobacterium_maltaromaticum_S42_bc37__testmultiplegenomes.RAST.CDS.3734 or Carnobacterium_maltaromaticum_S42_bc37__testmultiplegenomes.RAST.CDS.3733) and Carnobacterium_maltaromaticum_S42_bc37__testmultiplegenomes.RAST.CDS.3230 and Carnobacterium_maltaromaticum_S42_bc37__testmultiplegenomes.RAST.CDS.1753 and (Carnobacterium_maltaromaticum_S42_bc37__testmultiplegenomes.RAST.CDS.2087 or Carnobacterium_maltaromaticum_S42_bc37__testmultiplegenomes.RAST.CDS.3964) and Carnobacterium_maltaromaticum_S42_bc37__testmultiplegenomes.RAST.CDS.2104 and Carnobacterium_maltaromaticum_S42_bc37__testmultiplegenomes.RAST.CDS.4028 and Carnobacterium_maltaromaticum_S42_bc37__testmultiplegenomes.RAST.CDS.3935 and Carnobacterium_maltaromaticum_S42_bc37__testmultiplegenomes.RAST.CDS.1726 and (Carnobacterium_maltaromaticum_S42_bc37__testmultiplegenomes.RAST.CDS.2391 or Carnobacterium_maltaromaticum_S42_bc37__testmultiplegenomes.RAST.CDS.4008 or Carnobacterium_maltaromaticum_S42_bc37__testmultiplegenomes.RAST.CDS.724) and Carnobacterium_maltaromaticum_S42_bc37__testmultiplegenomes.RAST.CDS.3958 and Carnobacterium_maltaromaticum_S42_bc37__testmultiplegenomes.RAST.CDS.447 and Carnobacterium_maltaromaticum_S42_bc37__testmultiplegenomes.RAST.CDS.2578 and (Carnobacterium_maltaromaticum_S42_bc37__testmultiplegenomes.RAST.CDS.3956 or Carnobacterium_maltaromaticum_S42_bc37__testmultiplegenomes.RAST.CDS.3955) and Carnobacterium_maltaromaticum_S42_bc37__testmultiplegenomes.RAST.CDS.12 and Carnobacterium_maltaromaticum_S42_bc37__testmultiplegenomes.RAST.CDS.1523 and (Carnobacterium_maltaromaticum_S42_bc37__testmultiplegenomes.RAST.CDS.4001 or Carnobacterium_maltaromaticum_S42_bc37__testmultiplegenomes.RAST.CDS.4002) and (Carnobacterium_maltaromaticum_S42_bc37__testmultiplegenomes.RAST.CDS.1309 or Carnobacterium_maltaromaticum_S42_bc37__testmultiplegenomes.RAST.CDS.1308) and (Carnobacterium_maltaromaticum_S42_bc37__testmultiplegenomes.RAST.CDS.1844 or Carnobacterium_maltaromaticum_S42_bc37__testmultiplegenomes.RAST.CDS.1843) and Carnobacterium_maltaromaticum_S42_bc37__testmultiplegenomes.RAST.CDS.2674 and Carnobacterium_maltaromaticum_S42_bc37__testmultiplegenomes.RAST.CDS.3957 and (Carnobacterium_maltaromaticum_S42_bc37__testmultiplegenomes.RAST.CDS.3942 or Carnobacterium_maltaromaticum_S42_bc37__testmultiplegenomes.RAST.CDS.3941) and Carnobacterium_maltaromaticum_S42_bc37__testmultiplegenomes.RAST.CDS.3940 and Carnobacterium_maltaromaticum_S42_bc37__testmultiplegenomes.RAST.CDS.2079 and Carnobacterium_maltaromaticum_S42_bc37__testmultiplegenomes.RAST.CDS.2924 and Carnobacterium_maltaromaticum_S42_bc37__testmultiplegenomes.RAST.CDS.1521 and Carnobacterium_maltaromaticum_S42_bc37__testmultiplegenomes.RAST.CDS.4026 and Carnobacterium_maltaromaticum_S42_bc37__testmultiplegenomes.RAST.CDS.3920 and Carnobacterium_maltaromaticum_S42_bc37__testmultiplegenomes.RAST.CDS.3944 and Carnobacterium_maltaromaticum_S42_bc37__testmultiplegenomes.RAST.CDS.4003 and Carnobacterium_maltaromaticum_S42_bc37__testmultiplegenomes.RAST.CDS.1267 and Carnobacterium_maltaromaticum_S42_bc37__testmultiplegenomes.RAST.CDS.3950 and Carnobacterium_maltaromaticum_S42_bc37__testmultiplegenomes.RAST.CDS.3934 and (Carnobacterium_maltaromaticum_S42_bc37__testmultiplegenomes.RAST.CDS.2061 or Carnobacterium_maltaromaticum_S42_bc37__testmultiplegenomes.RAST.CDS.2060) and Carnobacterium_maltaromaticum_S42_bc37__testmultiplegenomes.RAST.CDS.2059 and (Carnobacterium_maltaromaticum_S42_bc37__testmultiplegenomes.RAST.CDS.1503 or Carnobacterium_maltaromaticum_S42_bc37__testmultiplegenomes.RAST.CDS.1504 or Carnobacterium_maltaromaticum_S42_bc37__testmultiplegenomes.RAST.CDS.1502) and Carnobacterium_maltaromaticum_S42_bc37__testmultiplegenomes.RAST.CDS.3933 and (Carnobacterium_maltaromaticum_S42_bc37__testmultiplegenomes.RAST.CDS.2088 or Carnobacterium_maltaromaticum_S42_bc37__testmultiplegenomes.RAST.CDS.3965) and (Carnobacterium_maltaromaticum_S42_bc37__testmultiplegenomes.RAST.CDS.595 or Carnobacterium_maltaromaticum_S42_bc37__testmultiplegenomes.RAST.CDS.597 or Carnobacterium_maltaromaticum_S42_bc37__testmultiplegenomes.RAST.CDS.596) and Carnobacterium_maltaromaticum_S42_bc37__testmultiplegenomes.RAST.CDS.1757 and Carnobacterium_maltaromaticum_S42_bc37__testmultiplegenomes.RAST.CDS.2105 and Carnobacterium_maltaromaticum_S42_bc37__testmultiplegenomes.RAST.CDS.1563 and Carnobacterium_maltaromaticum_S42_bc37__testmultiplegenomes.RAST.CDS.3947 and Carnobacterium_maltaromaticum_S42_bc37__testmultiplegenomes.RAST.CDS.3953 and (Carnobacterium_maltaromaticum_S42_bc37__testmultiplegenomes.RAST.CDS.2251 or Carnobacterium_maltaromaticum_S42_bc37__testmultiplegenomes.RAST.CDS.2250) and (Carnobacterium_maltaromaticum_S42_bc37__testmultiplegenomes.RAST.CDS.853 or Carnobacterium_maltaromaticum_S42_bc37__testmultiplegenomes.RAST.CDS.1351) and Carnobacterium_maltaromaticum_S42_bc37__testmultiplegenomes.RAST.CDS.3939) or Carnobacterium_maltaromaticum_S42_bc37__testmultiplegenomes.RAST.CDS.586 or (Carnobacterium_maltaromaticum_S42_bc37__testmultiplegenomes.RAST.CDS.1592 or Carnobacterium_maltaromaticum_S42_bc37__testmultiplegenomes.RAST.CDS.1593) or Carnobacterium_maltaromaticum_S42_bc37__testmultiplegenomes.RAST.CDS.4004 or (Carnobacterium_maltaromaticum_S42_bc37__testmultiplegenomes.RAST.CDS.4000 or Carnobacterium_maltaromaticum_S42_bc37__testmultiplegenomes.RAST.CDS.3999).
- NADP + GDP-L-rhamnose <=> NADPH + H+ + GDP-4-oxo-L-rhamnose in the cytosol_0. dTDP-6-deoxy-L-mannose:NADP+ 4-oxidoreductase (EC 1.1.1.133), encoded by Carnobacterium_maltaromaticum_S42_bc37__testmultiplegenomes.RAST.CDS.3108.
- NAD + D-mannitol-1-phosphate <=> NADH + H+ + D-fructose-6-phosphate in the cytosol_0. D-Mannitol-1-phosphate:NAD+ 5-oxidoreductase (EC 1.1.1.17), encoded by Carnobacterium_maltaromaticum_S42_bc37__testmultiplegenomes.RAST.CDS.2120 or Carnobacterium_maltaromaticum_S42_bc37__testmultiplegenomes.RAST.CDS.2121.
- D-glucose-6-phosphate <=> D-fructose-6-phosphate in the cytosol_0. D glucose 6 phosphate aldose ketose isomerase (EC 5.3.1.9), encoded by Carnobacterium_maltaromaticum_S42_bc37__testmultiplegenomes.RAST.CDS.1239 or Carnobacterium_maltaromaticum_S42_bc37__testmultiplegenomes.RAST.CDS.1238 or Carnobacterium_maltaromaticum_S42_bc37__testmultiplegenomes.RAST.CDS.1240 or Carnobacterium_maltaromaticum_S42_bc37__testmultiplegenomes.RAST.CDS.1241.